Thiamine metabolism in Corynebacterium singulare
Subsystem of KBase model GCF_000833575.1, a genome-scale metabolic model of Corynebacterium singulare. It holds 6 reactions and 5 genes.
The model file names no subsystems; reactions are grouped by the subsystem or pathway that their identifiers have in BiGG, VMH, KEGG or MetaCyc, so a group may be only a fragment of its pathway.

1. ATP:4-amino-5-hydroxymethyl-2-methylpyrimidine 5-phosphotransferase, EC 2.7.1.49
   ATP + Toxopyrimidine ⇌ ADP + H+ + 4-Amino-5-phosphomethyl-2-methylpyrimidine  (cytosol)
   Genes: CSING_RS06910
   KEGG R03471

2. ATP:4-amino-2-methyl-5-phosphomethylpyrimidine phosphotransferase, EC 2.7.4.7
   ATP + H+ + 4-Amino-5-phosphomethyl-2-methylpyrimidine ⇌ ADP + 4-Amino-2-methyl-5-diphosphomethylpyrimidine  (cytosol)
   Genes: CSING_RS06910
   KEGG R04509

3. 2-methyl-4-amino-5-hydroxymethylpyrimidine-diphosphate:4-methyl-5-(2-phosphoethyl)-thiazole 2-methyl-4-aminopyridine-5-methenyltransferase, EC 2.5.1.3
   4-Methyl-5--2-phosphoethyl-thiazole + 4-Amino-2-methyl-5-diphosphomethylpyrimidine ⇌ PPi + Thiamine phosphate  (cytosol)
   Genes: CSING_RS08360
   KEGG R03223

4. ATP:thiamin-phosphate phosphotransferase, EC 2.7.4.16
   ATP + H+ + Thiamine phosphate ⇌ ADP + TPP  (cytosol)
   Genes: CSING_RS06265
   KEGG R00617

5. glycine oxidase, EC 1.4.3.19
   Glycine → 3 H+ + Iminoglycine  (cytosol)
   Genes: CSING_RS08365
   KEGG R07463

6. 1-Deoxy-D-xylulose-5-phosphate pyruvate-lyase (carboxylating), EC 2.2.1.7
   Pyruvate + H+ + Glyceraldehyde3-phosphate → CO2 + 1-deoxy-D-xylulose5-phosphate  (cytosol)
   Genes: CSING_RS07705
   KEGG R05636